Listeria_monocytogenes_4b_F2365 (opencobra/cobratoolbox): Fructose and mannose metabolism
Organism: Listeria monocytogenes ATCC 19115
8 reactions and 10 genes.

1. D-Fructose 1-phosphate D-glyceraldehyde-3-phosphate-lyase, EC 4.1.2.13
   D-Fructose 1-phosphate <-> D-Glyceraldehyde + Dihydroxyacetone phosphate  (cytosol)
   Genes: 265669.14.peg.2152 or 265669.14.peg.2518

2. Rhamnulose-1-phosphate aldolase, EC 4.1.2.19
   L-Rhamnulose 1-phosphate <-> Dihydroxyacetone phosphate + (S)-lactaldehyde  (cytosol)
   Genes: 265669.14.peg.2826

3. hexokinase (D-fructose:ATP), EC 2.7.1.1, 2.7.1.4
   ATP + D-Fructose -> H+ + ADP + D-Fructose 6-phosphate  (cytosol)
   Genes: 265669.14.peg.789 or 265669.14.peg.825

4. mannose-6-phosphate isomerase, EC 5.3.1.8
   D-Mannose 6-phosphate <-> D-Fructose 6-phosphate  (cytosol)
   Genes: 265669.14.peg.2127

5. sorbitol-6-phosphate dehydrogenase, EC 1.1.1.140
   NAD+ + D-Sorbitol 6-phosphate <-> H+ + NADH + D-Fructose 6-phosphate  (cytosol)
   Genes: 265669.14.peg.570

6. phosphomannomutase, EC 5.4.2.8
   D-Mannose 1-phosphate <-> D-Mannose 6-phosphate  (cytosol)
   Genes: 265669.14.peg.2437

7. L-rhamnose isomerase, EC 5.3.1.14
   L-Rhamnose <-> L-Rhamnulose  (cytosol)
   Genes: 265669.14.peg.2827

8. rhamnulokinase, EC 2.7.1.5
   ATP + L-Rhamnulose -> H+ + ADP + L-Rhamnulose 1-phosphate  (cytosol)
   Genes: 265669.14.peg.2828